One subsystem of Core_model_1_0_0_alpha (Subasree514/Flux_Simulations), a genome-scale metabolic model of an organism or community that the file does not name: 10 reactions.

- 2 GSH + L-DEHYDRO-ASCORBATE -> OXIDIZED-GLUTATHIONE + L-Ascorbate in the mitochondrion. 1.8.5.1-RXN:Glutathione dehydrogenase (ascorbate), no gene assigned.
- L-Ascorbate + HYDROGEN-PEROXIDE -> 2 H2O + L-DEHYDRO-ASCORBATE in the mitochondrion. L-ASCORBATE-PEROXIDASE-RXN:L-ascorbate peroxidase (EC 1.11.1.11), no gene assigned.
- H+ + OXIDIZED-GLUTATHIONE + NADPH -> NADP + 2 GSH in the mitochondrion. GLUTATHIONE-REDUCT-NADPH-RXN:Glutathione reductase (NADPH) (EC 1.8.1.7), no gene assigned.
- L-DEHYDRO-ASCORBATE + 2 GSH -> OXIDIZED-GLUTATHIONE + L-Ascorbate in the plastid. 1.8.5.1-RXN:Glutathione dehydrogenase (ascorbate), no gene assigned.
- L-Ascorbate + HYDROGEN-PEROXIDE -> L-DEHYDRO-ASCORBATE + 2 H2O in the plastid. L-ASCORBATE-PEROXIDASE-RXN:L-ascorbate peroxidase (EC 1.11.1.11), no gene assigned.
- 2 L-Ascorbate + HYDROGEN-PEROXIDE -> 2 H2O + 2 monodehydroascorbate radical in the plastid. RXN-3521:NIL (EC 1.11.1.11), no gene assigned.
- H+ + Reduced_ferredoxins + monodehydroascorbate radical -> L-Ascorbate + Oxidized_ferredoxins in the plastid. MDA-FD-Ascorbate_p, no gene assigned.
- H+ + NADPH + 2 monodehydroascorbate radical -> NADP + 2 L-Ascorbate in the plastid. RXN-3522:NIL (EC 1.6.5.4), no gene assigned.
- 2 monodehydroascorbate radical -> L-DEHYDRO-ASCORBATE + L-Ascorbate in the plastid. RXN-3523:NIL, no gene assigned.
- OXIDIZED-GLUTATHIONE + H+ + NADPH -> NADP + 2 GSH in the plastid. GLUTATHIONE-REDUCT-NADPH-RXN:Glutathione reductase (NADPH) (EC 1.8.1.7), no gene assigned.

Subsystem: ascorbate glutathione cycle